Integrated_model_2008_MOPS_glycerol_lb1000_GPR_C0063_bio037 (medeirosfilho1/Integration-paeruginosa): Vitamin B12 metabolism
Organism: Pseudomonas aeruginosa PAO1
4 reactions.
The model file names no subsystems; reactions are grouped by the subsystem or pathway that their identifiers have in BiGG, VMH, KEGG or MetaCyc, so a group may be only a fragment of its pathway.

1. ADCOBASr_f
   1ap2ol + Adenosyl-cobyric acid → adcoba + H2O  (cytosol)

2. ADCOBASr_b
   adcoba + H2O → 1ap2ol + Adenosyl-cobyric acid  (cytosol)

3. ADCOBASr_f
   1ap2ol + Adenosyl-cobyric acid → adcoba + H2O  (cytosol)

4. ADCOBASr_b
   adcoba + H2O → 1ap2ol + Adenosyl-cobyric acid  (cytosol)